Pathway: RNA degradation - Borreliella afzelii HLJ01
KEGG pathway bafh03018
Organism: Borreliella afzelii HLJ01 (Prokaryotes > Bacteria > Spirochaetota > Borreliella)
Projected from a reference pathway through KEGG orthologs, so not all of it need apply to this organism.
Class: Genetic Information Processing > Folding, sorting and degradation

The correct processing, quality control and turnover of cellular RNA molecules are critical to many aspects in the expression of genetic information. In eukaryotes, two major pathways of mRNA decay exist and both pathways are initiated by poly(A) shortening of the mRNA. In the 5' to 3' pathway, this is followed by decapping which then permits the 5' to 3' exonucleolytic degradation of transcripts. In the 3' to 5' pathway, the exosome, a large multisubunit complex, plays a key role. The exosome exists in archaeal cells, too. In bacteria, endoribonuclease E, a key enzyme involved in RNA decay and processing, organizes a protein complex called degradosome. RNase E or R interacts with the phosphate-dependent exoribonuclease polynucleotide phosphorylase, DEAD-box helicases, and additional factors in the RNA-degrading complex.

Genes:
- eno (BafHLJ01_0367): enolase [K01689; EC 4.2.1.11]
- pnpA (BafHLJ01_0888): polynucleotide phosphorylase/polyadenylase [K00962; EC 2.7.7.8]
- rho (BafHLJ01_0251): transcription termination factor Rho [K03628]
- BafHLJ01_0550: phosphodiesterase [K18682; EC 3.1.-.-]
- pfk (BafHLJ01_0798): diphosphate--fructose-6-phosphate 1-phosphotransferase [K00850; EC 2.7.1.11]
- dnaK (BafHLJ01_0565): molecular chaperone DnaK [K04043]
- dnaK-1 (BafHLJ01_0288): heat shock protein 70 [K04043]
- groEL (BafHLJ01_0716): chaperonin GroEL [K04077; EC 5.6.1.7]
